Pathway: Biosynthesis of nucleotide sugars - Corynebacterium gottingense
KEGG pathway cgoi01250
Organism: Corynebacterium gottingense (Prokaryotes > Bacteria > Actinomycetota > Corynebacterium)
Genes are placed on KEGG's reference pathway by orthology. The organism may not use every step.
Only part of this genome's gene assignments is listed here.
Class: Pathway map

UDP-MurNAc biosynthesis, Fru-6P => UDP-MurNAc (module M00995, complete in this genome):
Step 1: D-Fructose 6-phosphate => D-Glucosamine 6-phosphate. L-Glutamine + D-Fructose 6-phosphate <=> L-Glutamate + D-Glucosamine 6-phosphate (R00768, EC 2.6.1.16). Catalysed by glutamine---fructose-6-phosphate transaminase (isomerizing): glmS (CGOTT_01795).
Step 2: D-Glucosamine 6-phosphate => alpha-D-Glucosamine 1-phosphate. alpha-D-Glucosamine 1-phosphate <=> D-Glucosamine 6-phosphate (R02060, EC 5.4.2.10). Catalysed by phosphoglucosamine mutase: glmM (CGOTT_02015).
Step 3: alpha-D-Glucosamine 1-phosphate => N-Acetyl-alpha-D-glucosamine 1-phosphate. Acetyl-CoA + alpha-D-Glucosamine 1-phosphate <=> CoA + N-Acetyl-alpha-D-glucosamine 1-phosphate (R05332, EC 2.3.1.157). Catalysed by bifunctional UDP-N-acetylglucosamine pyrophosphorylase / glucosamine-1-phosphate N-acetyltransferase: glmU (CGOTT_03950).
Step 4: N-Acetyl-alpha-D-glucosamine 1-phosphate => UDP-N-acetyl-alpha-D-glucosamine. UTP + N-Acetyl-alpha-D-glucosamine 1-phosphate <=> Diphosphate + UDP-N-acetyl-alpha-D-glucosamine (R00416, EC 2.7.7.23). Catalysed by bifunctional UDP-N-acetylglucosamine pyrophosphorylase / glucosamine-1-phosphate N-acetyltransferase: glmU.
Step 5: UDP-N-acetyl-alpha-D-glucosamine => UDP-N-acetyl-3-(1-carboxyvinyl)-D-glucosamine. Phosphoenolpyruvate + UDP-N-acetyl-alpha-D-glucosamine <=> UDP-N-acetyl-3-(1-carboxyvinyl)-D-glucosamine + Orthophosphate (R00660, EC 2.5.1.7). Catalysed by UDP-N-acetylglucosamine 1-carboxyvinyltransferase: murA (CGOTT_09650).
Step 6: UDP-N-acetyl-3-(1-carboxyvinyl)-D-glucosamine => UDP-N-acetylmuramate. UDP-N-acetylmuramate + NAD+ <=> UDP-N-acetyl-3-(1-carboxyvinyl)-D-glucosamine + NADH + H+ (R03191, EC 1.3.1.98). Catalysed by UDP-N-acetylmuramate dehydrogenase: murB (CGOTT_01230). Alternatively: UDP-N-acetylmuramate + NADP+ <=> UDP-N-acetyl-3-(1-carboxyvinyl)-D-glucosamine + NADPH + H+ (R03192, EC 1.3.1.98). Catalysed by UDP-N-acetylmuramate dehydrogenase: murB.

UDP-Glc biosynthesis, Glc => UDP-Glc (module M00549, complete in this genome):
Step 1: alpha-D-Glucose => alpha-D-Glucose 6-phosphate. ATP + alpha-D-Glucose <=> ADP + alpha-D-Glucose 6-phosphate (R01786, EC 2.7.1.2). Catalysed by glucokinase: glkA (CGOTT_07960). Alternatively: Polyphosphate + alpha-D-Glucose <=> Polyphosphate + alpha-D-Glucose 6-phosphate (R02189, EC 2.7.1.63). Catalysed by polyphosphate glucokinase: ppgK (CGOTT_06780).
Step 2: alpha-D-Glucose 6-phosphate => D-Glucose 1-phosphate. D-Glucose 1-phosphate <=> alpha-D-Glucose 6-phosphate (R00959, EC 5.4.2.2). Catalysed by phosphoglucomutase: pgm (CGOTT_09610).
Step 3: D-Glucose 1-phosphate => UDP-glucose. UTP + D-Glucose 1-phosphate <=> Diphosphate + UDP-glucose (R00289, EC 2.7.7.9). Catalysed by UTP--glucose-1-phosphate uridylyltransferase: gtaB1 (CGOTT_03635), gtaB2 (CGOTT_08505).

dTDP-L-Rha biosynthesis, Glc-1P => dTDP-L-Rha (module M00793, complete in this genome):
Step 1: D-Glucose 1-phosphate => dTDP-glucose. dTTP + D-Glucose 1-phosphate <=> Diphosphate + dTDP-glucose (R02328, EC 2.7.7.24). Catalysed by glucose-1-phosphate thymidylyltransferase: rmlA1 (CGOTT_01125).
Step 2: dTDP-glucose => dTDP-4-oxo-6-deoxy-D-glucose. dTDP-glucose <=> dTDP-4-oxo-6-deoxy-D-glucose + H2O (R06513, EC 4.2.1.46). Catalysed by dTDP-glucose 4,6-dehydratase: rmlB (CGOTT_01140).
Step 3: dTDP-4-oxo-6-deoxy-D-glucose <=> dTDP-4-dehydro-beta-L-rhamnose (R06514, EC 5.1.3.13). Catalysed by dTDP-4-dehydrorhamnose 3,5-epimerase/reductase: rmlD (CGOTT_01135).
Step 4: dTDP-4-dehydro-beta-L-rhamnose => dTDP-L-rhamnose. dTDP-L-rhamnose + NADP+ <=> dTDP-4-dehydro-beta-L-rhamnose + NADPH + H+ (R02777, EC 1.1.1.133). Catalysed by dTDP-4-dehydrorhamnose 3,5-epimerase/reductase: rmlD.

GDP-Man biosynthesis, Fru-6P => GDP-Man (module M01000, complete in this genome):
Step 1: D-Fructose 6-phosphate <=> D-Mannose 6-phosphate. D-Mannose 6-phosphate <=> D-Fructose 6-phosphate (R00772, EC 5.3.1.8). Catalysed by mannose-6-phosphate isomerase: manA (CGOTT_02815).
Step 2: D-Mannose 6-phosphate <=> D-Mannose 1-phosphate (R01818, EC 5.4.2.8). Catalysed by phosphomannomutase: algC (CGOTT_02805).
Step 3: D-Mannose 1-phosphate => GDP-mannose. GTP + D-Mannose 1-phosphate <=> Diphosphate + GDP-mannose (R00885, EC 2.7.7.13). Catalysed by mannose-1-phosphate guanylyltransferase: hddC (CGOTT_02785).

UDP-ManNAcA biosynthesis, UDP-GlcNAc => UDP-ManNAcA (module M01014, complete in this genome):
Step 1: UDP-N-acetyl-alpha-D-glucosamine <=> UDP-N-acetyl-D-mannosamine (R00420, EC 5.1.3.14). Catalysed by UDP-N-acetylglucosamine 2-epimerase (non-hydrolysing): wecB (CGOTT_08650).
Step 2: UDP-N-acetyl-D-mannosamine => UDP-N-acetyl-D-mannosaminouronate. UDP-N-acetyl-D-mannosamine + 2 NAD+ + H2O <=> UDP-N-acetyl-D-mannosaminouronate + 2 NADH + 2 H+ (R03317, EC 1.1.1.336). Catalysed by UDP-N-acetyl-D-mannosaminuronic acid dehydrogenase: wbpA (CGOTT_08645).

UDP-Galf biosynthesis, UDP-Glc => UDP-Galf (module M01004, complete in this genome):
Step 1: UDP-glucose <=> UDP-alpha-D-galactose (R00291, EC 5.1.3.2). Catalysed by UDP-glucose 4-epimerase: galE1 (CGOTT_01395), galE2 (CGOTT_06830).
Step 2: UDP-alpha-D-galactose <=> UDP-alpha-D-galactofuranose (R00505, EC 5.4.99.9). Catalysed by UDP-galactopyranose mutase: glf (CGOTT_10960).

Further reactions:
  UDP-glucose => UDP-glucuronate. UDP-glucose + H2O + 2 NAD+ <=> UDP-glucuronate + 2 NADH + 2 H+ (R00286, EC 1.1.1.22). Catalysed by UDPglucose 6-dehydrogenase: tuaD (CGOTT_10630).
  alpha-D-Galactose => alpha-D-Galactose 1-phosphate. ATP + alpha-D-Galactose <=> ADP + alpha-D-Galactose 1-phosphate (R01092, EC 2.7.1.6). Catalysed by galactokinase: CGOTT_08220.
  D-Glucose 1-phosphate => ADP-glucose. ATP + D-Glucose 1-phosphate <=> Diphosphate + ADP-glucose (R00948, EC 2.7.7.27). Catalysed by glucose-1-phosphate adenylyltransferase: glgC (CGOTT_04465).
  alpha-D-Glucose 6-phosphate <=> D-Fructose 6-phosphate (R13199, EC 5.3.1.9). Catalysed by glucose-6-phosphate isomerase: pgi (CGOTT_03500).
  UDP-glucose => UDP-6-sulfoquinovose. UDP-glucose + Sulfite <=> UDP-6-sulfoquinovose + H2O (R05775, EC 3.13.1.1). Catalysed by UDP-sulfoquinovose synthase: rfbE (CGOTT_03815).
  UDP-L-arabinose <=> UDP-L-arabinofuranose (R09009, EC 5.4.99.9). Catalysed by UDP-galactopyranose mutase: glf.

Modules complete in this genome:
  UDP-Glc biosynthesis, Glc => UDP-Glc (M00549)
  dTDP-L-Rha biosynthesis, Glc-1P => dTDP-L-Rha (M00793)
  UDP-GlcNAc biosynthesis, prokaryotes, Fru-6P => UDP-GlcNAc (M00909)
  UDP-MurNAc biosynthesis, Fru-6P => UDP-MurNAc (M00995)
  UDP-ManNAcA biosynthesis, UDP-GlcNAc => UDP-ManNAcA (M01014)
  UDP-Galf biosynthesis, UDP-Glc => UDP-Galf (M01004)
  GDP-Man biosynthesis, Fru-6P => GDP-Man (M01000)
